Generic genome-scale metabolic model of Homo sapiens (QuantitativeBiology/ai-hackathon-humangem): Pool reactions (part 1 of 2)
Organism: Homo sapiens
48 reactions and 11 genes.

1. 1-acylglycerol acylhydrolase, EC 3.1.1.23
   1-acylglycerol-VLDL pool + H2O => fatty acid-VLDL pool + glycerol  (cytosol)
   Genes: MGLL or ABHD12 or ABHD6
   Rhea 34019; KEGG R01351

2. fatty acid-uptake pool formation
   0.5 fatty acid-chylomicron pool + 0.5 fatty acid-VLDL pool => fatty acid-uptake pool  (extracellular)

3. (10Z)-heptadecenoic acid formation
   fatty acid-uptake pool => 0.0001 (10Z)-heptadecenoic acid + 0.0001 (11Z,14Z)-eicosadienoic acid + 0.0001 (11Z,14Z,17Z)-eicosatrienoic acid + 0.0001 (13Z)-eicosenoic acid + 0.0001 (13Z)-octadecenoic acid + 0.0001 (13Z,16Z)-docosadienoic acid + 0.0001 (4Z,7Z,10Z,13Z,16Z)-DPA + 0.0001 (6Z,9Z)-octadecadienoic acid + 0.0001 (6Z,9Z,12Z,15Z,18Z)-TPA + 0.0001 (6Z,9Z,12Z,15Z,18Z,21Z)-THA + 0.0001 (7Z)-octadecenoic acid + 0.0001 (7Z)-tetradecenoic acid + 0.0001 (9E)-tetradecenoic acid + 0.0001 (9Z,12Z,15Z,18Z)-TTA + 0.0001 (9Z,12Z,15Z,18Z,21Z)-TPA + 0.0001 10,13,16,19-docosatetraenoic acid + 0.0001 (10Z,13Z,16Z)-docosatrienoic acid + 0.0001 12,15,18,21-tetracosatetraenoic acid + 0.0001 13,16,19-docosatrienoic acid + 0.0001 7-palmitoleic acid + 0.0001 8,11-eicosadienoic acid + 0.0001 9-eicosenoic acid + 0.0001 9-heptadecylenic acid + 0.0001 adrenic acid + 0.0082 arachidonate + 0.0001 behenic acid + 0.0001 cerotic acid + 0.0001 cis-cetoleic acid + 0.0001 cis-erucic acid + 0.0001 cis-gondoic acid + 0.0001 cis-vaccenic acid + 0.0041 DHA + 0.002 dihomo-gamma-linolenate + 0.0001 DPA + 0.0001 eicosanoate + 0.0001 elaidate + 0.001 EPA + 0.0001 gamma-linolenate + 0.0001 heneicosanoic acid + 0.0001 lauric acid + 0.0001 lignocerate + 0.1535 linoleate + 0.0092 linolenate + 0.0001 margaric acid + 0.0001 mead acid + 0.0338 myristic acid + 0.0001 nervonic acid + 0.0001 nonadecylic acid + 0.3837 oleate + 0.0001 omega-3-arachidonic acid + 0.3015 palmitate + 0.0522 palmitolate + 0.0001 pentadecylic acid + 0.0001 physeteric acid + 0.046 stearate + 0.0001 stearidonic acid + 0.0001 tricosanoic acid + 0.0001 tridecylic acid + 0.0001 ximenic acid  (extracellular)

4. lipoprotein lipase (HDL), EC 3.1.1.34
   HDL => 20 cholesterol + 160 cholesterol-ester pool + HDL remnant  (extracellular)
   Genes: LPL

5. lipoprotein lipase (LDL), EC 3.1.1.34
   LDL => 680 cholesterol + 1515 cholesterol-ester pool + LDL remnant  (extracellular)
   Genes: LPL

6. lipid droplet formation
   0.19 1,2-diacylglycerol-LD-TAG pool + 0.0014 1-acyl-PE pool + 0.0024 1-radyl-2-acyl-sn-glycero-3-phosphocholine + 0.0006 2-lysolecithin pool + 0.005 cholesterol + 0.34 cholesterol-ester pool + 0.0008 O-1-alk-1-enyl-2-acyl-sn-glycero-3-phosphoethanolamine + 0.0092 PC-LD pool + 0.0034 PE-LD pool + 0.0016 PI pool + 0.0002 PS-LD pool + 0.0004 SM pool + 0.44 TAG-LD pool + 0.005 fatty acid pool => lipid droplet  (cytosol)
   Genes: PLIN3 or FITM1 or PLIN2 or PLIN1 or PLIN4 or BSCL2 or FITM2

7. phospholipids extracellular pool formation
   2 bile-PC pool + PC-LD pool + PE-LD pool => phospholipids extracellular pool  (extracellular)

8. (10Z)-heptadecenoic acid formation
   fatty acid-LD-TG1 pool (liver tissue) => 0.0001 (10Z)-heptadecenoic acid + 0.0001 (11Z,14Z)-eicosadienoic acid + 0.0001 (11Z,14Z,17Z)-eicosatrienoic acid + 0.0001 (13Z)-eicosenoic acid + 0.0001 (13Z)-octadecenoic acid + 0.0001 (13Z,16Z)-docosadienoic acid + 0.0001 (4Z,7Z,10Z,13Z,16Z)-DPA + 0.0001 (6Z,9Z)-octadecadienoic acid + 0.0001 (6Z,9Z,12Z,15Z,18Z)-TPA + 0.0001 (6Z,9Z,12Z,15Z,18Z,21Z)-THA + 0.0001 (7Z)-octadecenoic acid + 0.0001 (7Z)-tetradecenoic acid + 0.0001 (9E)-tetradecenoic acid + 0.0001 (9Z,12Z,15Z,18Z)-TTA + 0.0001 (9Z,12Z,15Z,18Z,21Z)-TPA + 0.0001 10,13,16,19-docosatetraenoic acid + 0.0001 (10Z,13Z,16Z)-docosatrienoic acid + 0.0001 12,15,18,21-tetracosatetraenoic acid + 0.0001 13,16,19-docosatrienoic acid + 0.0001 7-palmitoleic acid + 0.0001 8,11-eicosadienoic acid + 0.0001 9-eicosenoic acid + 0.0001 9-heptadecylenic acid + 0.0001 adrenic acid + 0.0024 arachidonate + 0.0001 behenic acid + 0.0001 cerotic acid + 0.0001 cis-cetoleic acid + 0.0001 cis-erucic acid + 0.0001 cis-gondoic acid + 0.0208 cis-vaccenic acid + 0.0005 DHA + 0.0013 dihomo-gamma-linolenate + 0.0017 DPA + 0.0001 eicosanoate + 0.0001 elaidate + 0.0013 EPA + 0.0048 gamma-linolenate + 0.0001 heneicosanoic acid + 0.0001 lauric acid + 0.0001 lignocerate + 0.0741 linoleate + 0.0037 linolenate + 0.0001 margaric acid + 0.0001 mead acid + 0.0096 myristic acid + 0.0001 nervonic acid + 0.0001 nonadecylic acid + 0.122 oleate + 0.0001 omega-3-arachidonic acid + 0.64 palmitate + 0.0286 palmitolate + 0.0001 pentadecylic acid + 0.0001 physeteric acid + 0.082 stearate + 0.0028 stearidonic acid + 0.0001 tricosanoic acid + 0.0001 tridecylic acid + 0.0001 ximenic acid  (cytosol)
   Evidence: PMID 16137923

9. (10Z)-heptadecenoic acid formation
   fatty acid-LD-PC pool (liver tissue) <=> 0.0005 (10Z)-heptadecenoic acid + 0.0005 (11Z,14Z)-eicosadienoic acid + 0.0005 (11Z,14Z,17Z)-eicosatrienoic acid + 0.0005 (13Z)-eicosenoic acid + 0.0005 (13Z)-octadecenoic acid + 0.0005 (13Z,16Z)-docosadienoic acid + 0.0039 (4Z,7Z,10Z,13Z,16Z)-DPA + 0.0005 (6Z,9Z)-octadecadienoic acid + 0.0005 (6Z,9Z,12Z,15Z,18Z)-TPA + 0.0005 (6Z,9Z,12Z,15Z,18Z,21Z)-THA + 0.0005 (7Z)-octadecenoic acid + 0.0005 (7Z)-tetradecenoic acid + 0.0005 (9E)-tetradecenoic acid + 0.0005 (9Z,12Z,15Z,18Z)-TTA + 0.0005 (9Z,12Z,15Z,18Z,21Z)-TPA + 0.0005 10,13,16,19-docosatetraenoic acid + 0.0005 (10Z,13Z,16Z)-docosatrienoic acid + 0.0005 12,15,18,21-tetracosatetraenoic acid + 0.0005 13,16,19-docosatrienoic acid + 0.0005 7-palmitoleic acid + 0.0005 8,11-eicosadienoic acid + 0.0005 9-eicosenoic acid + 0.0005 9-heptadecylenic acid + 0.0011 adrenic acid + 0.0709 arachidonate + 0.0005 behenic acid + 0.0005 cerotic acid + 0.0005 cis-cetoleic acid + 0.0005 cis-erucic acid + 0.0005 cis-gondoic acid + 0.0271 cis-vaccenic acid + 0.0252 DHA + 0.0228 dihomo-gamma-linolenate + 0.0056 DPA + 0.0005 eicosanoate + 0.0005 elaidate + 0.0109 EPA + 0.0036 gamma-linolenate + 0.0005 heneicosanoic acid + 0.0005 lauric acid + 0.0005 lignocerate + 0.2479 linoleate + 0.0047 linolenate + 0.0005 margaric acid + 0.0005 mead acid + 0.0054 myristic acid + 0.0005 nervonic acid + 0.0005 nonadecylic acid + 0.1143 oleate + 0.0178 omega-3-arachidonic acid + 0.2781 palmitate + 0.0105 palmitolate + 0.0005 pentadecylic acid + 0.0005 physeteric acid + 0.1271 stearate + 0.0026 stearidonic acid + 0.0005 tricosanoic acid + 0.0005 tridecylic acid + 0.0005 ximenic acid  (cytosol)
   Evidence: PMID 16137923

10. (10Z)-heptadecenoic acid formation
   fatty acid-LD-SM pool (liver tissue) <=> 0.002 (10Z)-heptadecenoic acid + 0.002 (11Z,14Z)-eicosadienoic acid + 0.002 (11Z,14Z,17Z)-eicosatrienoic acid + 0.002 (13Z)-eicosenoic acid + 0.002 (13Z)-octadecenoic acid + 0.002 (13Z,16Z)-docosadienoic acid + 0.002 (4Z,7Z,10Z,13Z,16Z)-DPA + 0.002 (6Z,9Z)-octadecadienoic acid + 0.002 (6Z,9Z,12Z,15Z,18Z)-TPA + 0.002 (6Z,9Z,12Z,15Z,18Z,21Z)-THA + 0.002 (7Z)-octadecenoic acid + 0.002 (7Z)-tetradecenoic acid + 0.002 (9E)-tetradecenoic acid + 0.002 (9Z,12Z,15Z,18Z)-TTA + 0.002 (9Z,12Z,15Z,18Z,21Z)-TPA + 0.002 10,13,16,19-docosatetraenoic acid + 0.002 (10Z,13Z,16Z)-docosatrienoic acid + 0.002 12,15,18,21-tetracosatetraenoic acid + 0.002 13,16,19-docosatrienoic acid + 0.002 7-palmitoleic acid + 0.002 8,11-eicosadienoic acid + 0.002 9-eicosenoic acid + 0.002 9-heptadecylenic acid + 0.002 adrenic acid + 0.0136 arachidonate + 0.002 behenic acid + 0.002 cerotic acid + 0.002 cis-cetoleic acid + 0.002 cis-erucic acid + 0.002 cis-gondoic acid + 0.0453 cis-vaccenic acid + 0.003 DHA + 0.002 dihomo-gamma-linolenate + 0.002 DPA + 0.002 eicosanoate + 0.002 elaidate + 0.0068 EPA + 0.002 gamma-linolenate + 0.002 heneicosanoic acid + 0.002 lauric acid + 0.002 lignocerate + 0.025 linoleate + 0.0075 linolenate + 0.002 margaric acid + 0.002 mead acid + 0.011 myristic acid + 0.002 nervonic acid + 0.002 nonadecylic acid + 0.061 oleate + 0.002 omega-3-arachidonic acid + 0.557 palmitate + 0.0358 palmitolate + 0.002 pentadecylic acid + 0.002 physeteric acid + 0.138 stearate + 0.002 stearidonic acid + 0.002 tricosanoic acid + 0.002 tridecylic acid + 0.002 ximenic acid  (cytosol)
   Evidence: PMID 16137923

11. Fatty acid pool formation and breakdown
   fatty acid pool <=> 0.0004 (10Z)-heptadecenoic acid + 0.0004 (11Z,14Z)-eicosadienoic acid + 0.0004 (11Z,14Z,17Z)-eicosatrienoic acid + 0.0004 (13Z)-eicosenoic acid + 0.0004 (13Z)-octadecenoic acid + 0.0004 (13Z,16Z)-docosadienoic acid + 0.0038 (4Z,7Z,10Z,13Z,16Z)-DPA + 0.0004 (6Z,9Z)-octadecadienoic acid + 0.0004 (6Z,9Z,12Z,15Z,18Z)-TPA + 0.0004 (6Z,9Z,12Z,15Z,18Z,21Z)-THA + 0.0004 (7Z)-octadecenoic acid + 0.0004 (7Z)-tetradecenoic acid + 0.0004 (9E)-tetradecenoic acid + 0.0004 (9Z,12Z,15Z,18Z)-TTA + 0.0004 (9Z,12Z,15Z,18Z,21Z)-TPA + 0.0004 10,13,16,19-docosatetraenoic acid + 0.0004 (10Z,13Z,16Z)-docosatrienoic acid + 0.0004 12,15,18,21-tetracosatetraenoic acid + 0.0004 13,16,19-docosatrienoic acid + 0.0004 7-palmitoleic acid + 0.0004 8,11-eicosadienoic acid + 0.0004 9-eicosenoic acid + 0.0004 9-heptadecylenic acid + 0.0014 adrenic acid + 0.1083 arachidonate + 0.0004 behenic acid + 0.0004 cerotic acid + 0.0004 cis-cetoleic acid + 0.0004 cis-erucic acid + 0.0004 cis-gondoic acid + 0.025 cis-vaccenic acid + 0.0278 DHA + 0.0215 dihomo-gamma-linolenate + 0.0059 DPA + 0.0004 eicosanoate + 0.0004 elaidate + 0.0116 EPA + 0.0029 gamma-linolenate + 0.0004 heneicosanoic acid + 0.0004 lauric acid + 0.0004 lignocerate + 0.1915 linoleate + 0.0084 linolenate + 0.0004 margaric acid + 0.0004 mead acid + 0.0133 myristic acid + 0.0004 nervonic acid + 0.0004 nonadecylic acid + 0.1545 oleate + 0.0115 omega-3-arachidonic acid + 0.222 palmitate + 0.0219 palmitolate + 0.0004 pentadecylic acid + 0.0004 physeteric acid + 0.1498 stearate + 0.0025 stearidonic acid + 0.0004 tricosanoic acid + 0.0004 tridecylic acid + 0.0004 ximenic acid  (cytosol)

12. (10Z)-heptadecenoic acid formation
   fatty acid-LD-TG2 pool (liver tissue) => 0.0001 (10Z)-heptadecenoic acid + 0.0001 (11Z,14Z)-eicosadienoic acid + 0.0001 (11Z,14Z,17Z)-eicosatrienoic acid + 0.0001 (13Z)-eicosenoic acid + 0.0001 (13Z)-octadecenoic acid + 0.0001 (13Z,16Z)-docosadienoic acid + 0.0016 (4Z,7Z,10Z,13Z,16Z)-DPA + 0.0001 (6Z,9Z)-octadecadienoic acid + 0.0001 (6Z,9Z,12Z,15Z,18Z)-TPA + 0.0001 (6Z,9Z,12Z,15Z,18Z,21Z)-THA + 0.0001 (7Z)-octadecenoic acid + 0.0001 (7Z)-tetradecenoic acid + 0.0001 (9E)-tetradecenoic acid + 0.0001 (9Z,12Z,15Z,18Z)-TTA + 0.0001 (9Z,12Z,15Z,18Z,21Z)-TPA + 0.0001 10,13,16,19-docosatetraenoic acid + 0.0001 (10Z,13Z,16Z)-docosatrienoic acid + 0.0001 12,15,18,21-tetracosatetraenoic acid + 0.0001 13,16,19-docosatrienoic acid + 0.0001 7-palmitoleic acid + 0.0001 8,11-eicosadienoic acid + 0.0001 9-eicosenoic acid + 0.0001 9-heptadecylenic acid + 0.0032 adrenic acid + 0.0521 arachidonate + 0.0001 behenic acid + 0.0001 cerotic acid + 0.0001 cis-cetoleic acid + 0.0001 cis-erucic acid + 0.0001 cis-gondoic acid + 0.0217 cis-vaccenic acid + 0.0081 DHA + 0.0023 dihomo-gamma-linolenate + 0.0018 DPA + 0.0001 eicosanoate + 0.0001 elaidate + 0.0003 EPA + 0.003 gamma-linolenate + 0.0001 heneicosanoic acid + 0.0001 lauric acid + 0.0001 lignocerate + 0.281 linoleate + 0.0119 linolenate + 0.0001 margaric acid + 0.0001 mead acid + 0.0024 myristic acid + 0.0001 nervonic acid + 0.0001 nonadecylic acid + 0.4226 oleate + 0.0001 omega-3-arachidonic acid + 0.12 palmitate + 0.0229 palmitolate + 0.0001 pentadecylic acid + 0.0001 physeteric acid + 0.0384 stearate + 0.0025 stearidonic acid + 0.0001 tricosanoic acid + 0.0001 tridecylic acid + 0.0001 ximenic acid  (cytosol)
   Evidence: PMID 16137923

13. (10Z)-heptadecenoic acid formation
   fatty acid-LD-TG3 pool (liver tissue) => 0.0001 (10Z)-heptadecenoic acid + 0.0001 (11Z,14Z)-eicosadienoic acid + 0.0001 (11Z,14Z,17Z)-eicosatrienoic acid + 0.0001 (13Z)-eicosenoic acid + 0.0001 (13Z)-octadecenoic acid + 0.0001 (13Z,16Z)-docosadienoic acid + 0.0011 (4Z,7Z,10Z,13Z,16Z)-DPA + 0.0001 (6Z,9Z)-octadecadienoic acid + 0.0001 (6Z,9Z,12Z,15Z,18Z)-TPA + 0.0001 (6Z,9Z,12Z,15Z,18Z,21Z)-THA + 0.0001 (7Z)-octadecenoic acid + 0.0001 (7Z)-tetradecenoic acid + 0.0001 (9E)-tetradecenoic acid + 0.0001 (9Z,12Z,15Z,18Z)-TTA + 0.0001 (9Z,12Z,15Z,18Z,21Z)-TPA + 0.0001 10,13,16,19-docosatetraenoic acid + 0.0001 (10Z,13Z,16Z)-docosatrienoic acid + 0.0001 12,15,18,21-tetracosatetraenoic acid + 0.0001 13,16,19-docosatrienoic acid + 0.0001 7-palmitoleic acid + 0.0001 8,11-eicosadienoic acid + 0.0001 9-eicosenoic acid + 0.0001 9-heptadecylenic acid + 0.0022 adrenic acid + 0.0264 arachidonate + 0.0001 behenic acid + 0.0001 cerotic acid + 0.0001 cis-cetoleic acid + 0.0001 cis-erucic acid + 0.0001 cis-gondoic acid + 0.0194 cis-vaccenic acid + 0.0221 DHA + 0.0141 dihomo-gamma-linolenate + 0.0038 DPA + 0.0001 eicosanoate + 0.0001 elaidate + 0.0035 EPA + 0.0081 gamma-linolenate + 0.0001 heneicosanoic acid + 0.0001 lauric acid + 0.0001 lignocerate + 0.278 linoleate + 0.0023 linolenate + 0.0001 margaric acid + 0.0001 mead acid + 0.003 myristic acid + 0.0001 nervonic acid + 0.0001 nonadecylic acid + 0.4519 oleate + 0.0001 omega-3-arachidonic acid + 0.0849 palmitate + 0.014 palmitolate + 0.0001 pentadecylic acid + 0.0001 physeteric acid + 0.0584 stearate + 0.0026 stearidonic acid + 0.0001 tricosanoic acid + 0.0001 tridecylic acid + 0.0001 ximenic acid  (cytosol)
   Evidence: PMID 16137923

14. (10Z)-heptadecenoic acid formation
   fatty acid-LD-PE pool (liver tissue) => 0.0005 (10Z)-heptadecenoic acid + 0.0005 (11Z,14Z)-eicosadienoic acid + 0.0005 (11Z,14Z,17Z)-eicosatrienoic acid + 0.0005 (13Z)-eicosenoic acid + 0.0005 (13Z)-octadecenoic acid + 0.0005 (13Z,16Z)-docosadienoic acid + 0.0052 (4Z,7Z,10Z,13Z,16Z)-DPA + 0.0005 (6Z,9Z)-octadecadienoic acid + 0.0005 (6Z,9Z,12Z,15Z,18Z)-TPA + 0.0005 (6Z,9Z,12Z,15Z,18Z,21Z)-THA + 0.0005 (7Z)-octadecenoic acid + 0.0005 (7Z)-tetradecenoic acid + 0.0005 (9E)-tetradecenoic acid + 0.0005 (9Z,12Z,15Z,18Z)-TTA + 0.0005 (9Z,12Z,15Z,18Z,21Z)-TPA + 0.0005 10,13,16,19-docosatetraenoic acid + 0.0005 (10Z,13Z,16Z)-docosatrienoic acid + 0.0005 12,15,18,21-tetracosatetraenoic acid + 0.0005 13,16,19-docosatrienoic acid + 0.0005 7-palmitoleic acid + 0.0005 8,11-eicosadienoic acid + 0.0005 9-eicosenoic acid + 0.0005 9-heptadecylenic acid + 0.0007 adrenic acid + 0.2125 arachidonate + 0.0005 behenic acid + 0.0005 cerotic acid + 0.0005 cis-cetoleic acid + 0.0005 cis-erucic acid + 0.0005 cis-gondoic acid + 0.0285 cis-vaccenic acid + 0.0459 DHA + 0.0411 dihomo-gamma-linolenate + 0.0067 DPA + 0.0005 eicosanoate + 0.0005 elaidate + 0.0221 EPA + 0.0011 gamma-linolenate + 0.0005 heneicosanoic acid + 0.0005 lauric acid + 0.0005 lignocerate + 0.1312 linoleate + 0.0166 linolenate + 0.0005 margaric acid + 0.0005 mead acid + 0.0319 myristic acid + 0.0005 nervonic acid + 0.0005 nonadecylic acid + 0.0619 oleate + 0.0163 omega-3-arachidonic acid + 0.1243 palmitate + 0.0327 palmitolate + 0.0005 pentadecylic acid + 0.0005 physeteric acid + 0.1983 stearate + 0.0025 stearidonic acid + 0.0005 tricosanoic acid + 0.0005 tridecylic acid + 0.0005 ximenic acid  (cytosol)
   Evidence: PMID 16137923

15. (10Z)-heptadecenoic acid formation
   fatty acid-LD-PS pool (liver tissue) => 0.0005 (10Z)-heptadecenoic acid + 0.0005 (11Z,14Z)-eicosadienoic acid + 0.0005 (11Z,14Z,17Z)-eicosatrienoic acid + 0.0005 (13Z)-eicosenoic acid + 0.0005 (13Z)-octadecenoic acid + 0.0005 (13Z,16Z)-docosadienoic acid + 0.0055 (4Z,7Z,10Z,13Z,16Z)-DPA + 0.0005 (6Z,9Z)-octadecadienoic acid + 0.0005 (6Z,9Z,12Z,15Z,18Z)-TPA + 0.0005 (6Z,9Z,12Z,15Z,18Z,21Z)-THA + 0.0005 (7Z)-octadecenoic acid + 0.0005 (7Z)-tetradecenoic acid + 0.0005 (9E)-tetradecenoic acid + 0.0005 (9Z,12Z,15Z,18Z)-TTA + 0.0005 (9Z,12Z,15Z,18Z,21Z)-TPA + 0.0005 10,13,16,19-docosatetraenoic acid + 0.0005 (10Z,13Z,16Z)-docosatrienoic acid + 0.0005 12,15,18,21-tetracosatetraenoic acid + 0.0005 13,16,19-docosatrienoic acid + 0.0005 7-palmitoleic acid + 0.0005 8,11-eicosadienoic acid + 0.0005 9-eicosenoic acid + 0.0005 9-heptadecylenic acid + 0.0043 adrenic acid + 0.2005 arachidonate + 0.0005 behenic acid + 0.0005 cerotic acid + 0.0005 cis-cetoleic acid + 0.0005 cis-erucic acid + 0.0005 cis-gondoic acid + 0.0131 cis-vaccenic acid + 0.0931 DHA + 0.0089 dihomo-gamma-linolenate + 0.0329 DPA + 0.0005 eicosanoate + 0.0005 elaidate + 0.0286 EPA + 0.0011 gamma-linolenate + 0.0005 heneicosanoic acid + 0.0005 lauric acid + 0.0005 lignocerate + 0.0177 linoleate + 0.0035 linolenate + 0.0005 margaric acid + 0.0005 mead acid + 0.0055 myristic acid + 0.0005 nervonic acid + 0.0005 nonadecylic acid + 0.0323 oleate + 0.0174 omega-3-arachidonic acid + 0.0337 palmitate + 0.0058 palmitolate + 0.0005 pentadecylic acid + 0.0005 physeteric acid + 0.4731 stearate + 0.0025 stearidonic acid + 0.0005 tricosanoic acid + 0.0005 tridecylic acid + 0.0005 ximenic acid  (cytosol)
   Evidence: PMID 16137923

16. (10Z)-heptadecenoic acid formation
   fatty acid-LD-PI pool (liver tissue) => 0.0005 (10Z)-heptadecenoic acid + 0.0005 (11Z,14Z)-eicosadienoic acid + 0.0005 (11Z,14Z,17Z)-eicosatrienoic acid + 0.0005 (13Z)-eicosenoic acid + 0.0005 (13Z)-octadecenoic acid + 0.0005 (13Z,16Z)-docosadienoic acid + 0.0124 (4Z,7Z,10Z,13Z,16Z)-DPA + 0.0005 (6Z,9Z)-octadecadienoic acid + 0.0005 (6Z,9Z,12Z,15Z,18Z)-TPA + 0.0005 (6Z,9Z,12Z,15Z,18Z,21Z)-THA + 0.0005 (7Z)-octadecenoic acid + 0.0005 (7Z)-tetradecenoic acid + 0.0005 (9E)-tetradecenoic acid + 0.0005 (9Z,12Z,15Z,18Z)-TTA + 0.0005 (9Z,12Z,15Z,18Z,21Z)-TPA + 0.0005 10,13,16,19-docosatetraenoic acid + 0.0005 (10Z,13Z,16Z)-docosatrienoic acid + 0.0005 12,15,18,21-tetracosatetraenoic acid + 0.0005 13,16,19-docosatrienoic acid + 0.0005 7-palmitoleic acid + 0.0005 8,11-eicosadienoic acid + 0.0005 9-eicosenoic acid + 0.0005 9-heptadecylenic acid + 0.0031 adrenic acid + 0.2118 arachidonate + 0.0005 behenic acid + 0.0005 cerotic acid + 0.0005 cis-cetoleic acid + 0.0005 cis-erucic acid + 0.0005 cis-gondoic acid + 0.0266 cis-vaccenic acid + 0.0269 DHA + 0.0228 dihomo-gamma-linolenate + 0.0101 DPA + 0.0005 eicosanoate + 0.0005 elaidate + 0.0043 EPA + 0.0012 gamma-linolenate + 0.0005 heneicosanoic acid + 0.0005 lauric acid + 0.0005 lignocerate + 0.0678 linoleate + 0.0019 linolenate + 0.0005 margaric acid + 0.0005 mead acid + 0.0056 myristic acid + 0.0005 nervonic acid + 0.0005 nonadecylic acid + 0.136 oleate + 0.0179 omega-3-arachidonic acid + 0.0678 palmitate + 0.0053 palmitolate + 0.0005 pentadecylic acid + 0.0005 physeteric acid + 0.3553 stearate + 0.0027 stearidonic acid + 0.0005 tricosanoic acid + 0.0005 tridecylic acid + 0.0005 ximenic acid  (cytosol)
   Evidence: PMID 16137923

17. (2E)-dodecenoyl-CoA formation
   4(R)-hydroxy-dodec-(6Z)-enoate + CoA => (2E)-dodecenoyl-CoA + H+ + O2  (mitochondria)
   MetaNetX MNXR205254

18. (2E)-dodecenoyl-CoA formation
   4(S)-hydroxy-dodec-(6Z)-enoate + CoA => (2E)-dodecenoyl-CoA + H+ + O2  (mitochondria)
   MetaNetX MNXR205258

19. apoA1 formation
   HDL remnant => 2 apoA1 + 30 H+ + 90 PC-LD pool + 25 PE-LD pool + 30 PS-LD pool + 75 SM pool  (lysosome)

20. HDL formation
   2 apoA1 + 20 cholesterol + 160 cholesterol-ester pool + 30 H+ + 90 PC-LD pool + 25 PE-LD pool + 30 PS-LD pool + 75 SM pool => HDL  (endoplasmic reticulum)

21. 2-lysolecithin pool formation
   LDL remnant => 25 2-lysolecithin pool + apoB100 + 110 CDP-diacylglycerol-LD-PI pool + 220 H+ + 425 PC-LD pool + 30 PE-LD pool + 160 SM pool  (lysosome)

22. LDL formation
   25 2-lysolecithin pool + apoB100 + 110 CDP-diacylglycerol-LD-PI pool + 680 cholesterol + 1515 cholesterol-ester pool + 220 H+ + 425 PC-LD pool + 30 PE-LD pool + 160 SM pool => LDL  (endoplasmic reticulum)

23. 2-lysolecithin pool formation
   VLDL remnant => 165 2-lysolecithin pool + apoB100 + 7 apoE + 500 cholesterol + 1645 cholesterol-ester pool + H+ + 2165 PC-LD pool + 185 PE-LD pool + PI pool + 755 SM pool  (lysosome)

24. cholesterol-ester pool formation and breakdown
   cholesterol-ester pool <=> 0.0004 cholesterol-ester-10,13,16,19-docosa + 0.0004 cholesterol-ester-10,13,16-docosa + 0.0004 cholesterol-ester-10-hepta + 0.0004 cholesterol-ester-11,14,17-eico + 0.0004 cholesterol-ester-11,14-eicosa + 0.0004 cholesterol-ester-11-docose + 0.0004 cholesterol-ester-11-eico + 0.0004 cholesterol-ester-12,15,18,21-tetracosa + 0.0004 cholesterol-ester-13,16,19-doco + 0.0004 cholesterol-ester-13,16-docosa + 0.0004 cholesterol-ester-13-docose + 0.0004 cholesterol-ester-13-eicose + 0.0004 cholesterol-ester-13-octade + 0.0004 cholesterol-ester-15-tetra + 0.0278 cholesterol-ester-4,7,10,13,16,19-doco + 0.0038 cholesterol-ester-4,7,10,13,16-docosa + 0.0116 cholesteryl (5Z,8Z,11Z,14Z,17Z)-eicosapentaenoate + 0.0004 cholesterol-ester-5,8,11-eico + 0.0004 cholesterol-ester-5-tetra + 0.0004 cholesterol-ester-6,9,12,15,18,21-tetra + 0.0004 cholesterol-ester-6,9,12,15,18-tetraco + 0.0025 cholesterol-ester-6,9,12,15-octa + 0.0004 cholesterol-ester-6,9-octa + 0.0059 cholesterol-ester-7,10,13,16,19-docosa + 0.0014 cholesterol-ester-7,10,13,16-docosa + 0.0004 cholesterol-ester-7-hexa + 0.0004 cholesterol-ester-7-octade + 0.0004 cholesterol-ester-7-tetrade + 0.0115 cholesterol-ester-8,11,14,17-eico + 0.0004 cholesterol-ester-8,11-eico + 0.0004 cholesterol-ester-9,12,15,18,21-tetra + 0.0004 cholesterol-ester-9,12,15,18-tetraco + 0.0004 cholesterol-ester-9-eicose + 0.0004 cholesterol-ester-9-heptade + 0.0004 cholesterol-ester-9-octa + 0.0004 cholesterol-ester-9-tetrade + 0.1083 cholesterol-ester-arach + 0.025 cholesterol-ester-cis-vac + 0.0215 cholesterol-ester-dihomo-gamma + 0.0004 cholesterol-ester-docosa + 0.0004 cholesterol-ester-eico + 0.0029 cholesterol-ester-gamma-lin + 0.0004 cholesterol-ester-heneico + 0.0004 cholesterol-ester-hepta + 0.0004 cholesterol-ester-hexacosa + 0.0004 cholesterol-ester-hexecose + 0.0004 cholesterol-ester-laur + 0.1915 cholesterol-ester-lin + 0.0084 cholesterol-ester-linolen + 0.0133 cholesterol-ester-myrist + 0.0004 cholesterol-ester-nanode + 0.1545 cholesterol-ester-ol + 0.222 cholesterol-ester-palm + 0.0219 cholesterol-ester-palmn + 0.0004 cholesterol-ester-penta + 0.1498 cholesterol-ester-stea + 0.0004 cholesterol-ester-tetraco + 0.0004 cholesterol-ester-trico + 0.0004 cholesterol-ester-tridec  (lysosome)

25. VLDL formation
   165 2-lysolecithin pool + apoB100 + 7 apoE + 500 cholesterol + 1645 cholesterol-ester pool + H+ + 2165 PC-LD pool + 185 PE-LD pool + PI pool + 755 SM pool + 10385 TAG-VLDL pool => VLDL  (endoplasmic reticulum)

26. 2-lysolecithin pool formation
   chylomicron remnant => 2-lysolecithin pool + apoB48 + apoE + 2 cholesterol + 3 cholesterol-ester pool + 2 H+ + PC-LD pool + PE-LD pool + PI pool + PS-LD pool + SM pool + 90 TAG-chylomicron pool  (lysosome)

27. (10Z)-heptadecenoic acid formation
   fatty acid-LD-PC pool (liver tissue) => 0.0005 (10Z)-heptadecenoic acid + 0.0005 (11Z,14Z)-eicosadienoic acid + 0.0005 (11Z,14Z,17Z)-eicosatrienoic acid + 0.0005 (13Z)-eicosenoic acid + 0.0005 (13Z)-octadecenoic acid + 0.0005 (13Z,16Z)-docosadienoic acid + 0.0039 (4Z,7Z,10Z,13Z,16Z)-DPA + 0.0005 (6Z,9Z)-octadecadienoic acid + 0.0005 (6Z,9Z,12Z,15Z,18Z)-TPA + 0.0005 (6Z,9Z,12Z,15Z,18Z,21Z)-THA + 0.0005 (7Z)-octadecenoic acid + 0.0005 (7Z)-tetradecenoic acid + 0.0005 (9E)-tetradecenoic acid + 0.0005 (9Z,12Z,15Z,18Z)-TTA + 0.0005 (9Z,12Z,15Z,18Z,21Z)-TPA + 0.0005 10,13,16,19-docosatetraenoic acid + 0.0005 (10Z,13Z,16Z)-docosatrienoic acid + 0.0005 12,15,18,21-tetracosatetraenoic acid + 0.0005 13,16,19-docosatrienoic acid + 0.0005 7-palmitoleic acid + 0.0005 8,11-eicosadienoic acid + 0.0005 9-eicosenoic acid + 0.0005 9-heptadecylenic acid + 0.0011 adrenic acid + 0.0709 arachidonate + 0.0005 behenic acid + 0.0005 cerotic acid + 0.0005 cis-cetoleic acid + 0.0005 cis-erucic acid + 0.0005 cis-gondoic acid + 0.0271 cis-vaccenic acid + 0.0252 DHA + 0.0228 dihomo-gamma-linolenate + 0.0056 DPA + 0.0005 eicosanoate + 0.0005 elaidate + 0.0109 EPA + 0.0036 gamma-linolenate + 0.0005 heneicosanoic acid + 0.0005 lauric acid + 0.0005 lignocerate + 0.2479 linoleate + 0.0047 linolenate + 0.0005 margaric acid + 0.0005 mead acid + 0.0054 myristic acid + 0.0005 nervonic acid + 0.0005 nonadecylic acid + 0.1143 oleate + 0.0178 omega-3-arachidonic acid + 0.2781 palmitate + 0.0105 palmitolate + 0.0005 pentadecylic acid + 0.0005 physeteric acid + 0.1271 stearate + 0.0026 stearidonic acid + 0.0005 tricosanoic acid + 0.0005 tridecylic acid + 0.0005 ximenic acid  (endoplasmic reticulum)
   Evidence: PMID 16137923

28. Fatty acid pool formation and breakdown
   fatty acid pool <=> 0.0004 (10Z)-heptadecenoic acid + 0.0004 (11Z,14Z)-eicosadienoic acid + 0.0004 (11Z,14Z,17Z)-eicosatrienoic acid + 0.0004 (13Z)-eicosenoic acid + 0.0004 (13Z)-octadecenoic acid + 0.0004 (13Z,16Z)-docosadienoic acid + 0.0038 (4Z,7Z,10Z,13Z,16Z)-DPA + 0.0004 (6Z,9Z)-octadecadienoic acid + 0.0004 (6Z,9Z,12Z,15Z,18Z)-TPA + 0.0004 (6Z,9Z,12Z,15Z,18Z,21Z)-THA + 0.0004 (7Z)-octadecenoic acid + 0.0004 (7Z)-tetradecenoic acid + 0.0004 (9E)-tetradecenoic acid + 0.0004 (9Z,12Z,15Z,18Z)-TTA + 0.0004 (9Z,12Z,15Z,18Z,21Z)-TPA + 0.0004 10,13,16,19-docosatetraenoic acid + 0.0004 (10Z,13Z,16Z)-docosatrienoic acid + 0.0004 12,15,18,21-tetracosatetraenoic acid + 0.0004 13,16,19-docosatrienoic acid + 0.0004 7-palmitoleic acid + 0.0004 8,11-eicosadienoic acid + 0.0004 9-eicosenoic acid + 0.0004 9-heptadecylenic acid + 0.0014 adrenic acid + 0.1083 arachidonate + 0.0004 behenic acid + 0.0004 cerotic acid + 0.0004 cis-cetoleic acid + 0.0004 cis-erucic acid + 0.0004 cis-gondoic acid + 0.025 cis-vaccenic acid + 0.0278 DHA + 0.0215 dihomo-gamma-linolenate + 0.0059 DPA + 0.0004 eicosanoate + 0.0004 elaidate + 0.0116 EPA + 0.0029 gamma-linolenate + 0.0004 heneicosanoic acid + 0.0004 lauric acid + 0.0004 lignocerate + 0.1915 linoleate + 0.0084 linolenate + 0.0004 margaric acid + 0.0004 mead acid + 0.0133 myristic acid + 0.0004 nervonic acid + 0.0004 nonadecylic acid + 0.1545 oleate + 0.0115 omega-3-arachidonic acid + 0.222 palmitate + 0.0219 palmitolate + 0.0004 pentadecylic acid + 0.0004 physeteric acid + 0.1498 stearate + 0.0025 stearidonic acid + 0.0004 tricosanoic acid + 0.0004 tridecylic acid + 0.0004 ximenic acid  (endoplasmic reticulum)

29. TAG-chylomicron pool formation
   TAG-extraction => 0.5 TAG-chylomicron pool + 0.5 TAG-VLDL pool  (extracellular)

30. 1-acylglycerol-3-phosphate pool formation and breakdown
   1-acylglycerol-3P pool <=> 0.0004 1-acylglycerol-3P-10,13,16,19-doco + 0.0004 1-acylglycerol-3P-10,13,16-docosa + 0.0004 1-acylglycerol-3P-10-heptade + 0.0004 1-acylglycerol-3P-11,14,17-eico + 0.0004 1-acylglycerol-3P-11,14-eicosa + 0.0004 1-acylglycerol-3P-11-docose + 0.0004 1-acylglycerol-3P-11-eico + 0.0004 1-acylglycerol-3P-12,15,18,21-tetra + 0.0004 1-acylglycerol-3P-13,16,19-doco + 0.0004 1-acylglycerol-3P-13,16-docosa + 0.0004 1-acylglycerol-3P-13-docose + 0.0004 1-acylglycerol-3P-13-eicose + 0.0004 1-acylglycerol-3P-13-octade + 0.0004 1-acylglycerol-3P-15-tetra + 0.0278 1-acylglycerol-3P-4,7,10,13,16,19-doco + 0.0038 1-acylglycerol-3P-4,7,10,13,16-docosa + 0.0116 1-acylglycerol-3P-5,8,11,14,17-eico + 0.0004 1-acylglycerol-3P-5,8,11-eico + 0.0004 1-acylglycerol-3P-5-tetrade + 0.0004 1-acylglycerol-3P-6,9,12,15,18,21-tetra + 0.0004 1-acylglycerol-3P-6,9,12,15,18-tetraco + 0.0025 1-acylglycerol-3P-6,9,12,15-octa + 0.0004 1-acylglycerol-3P-6,9-octa + 0.0059 1-acylglycerol-3P-7,10,13,16,19-docosa + 0.0014 1-acylglycerol-3P-7,10,13,16-docosa + 0.0004 1-acylglycerol-3P-7-hexade + 0.0004 1-acylglycerol-3P-7-octade + 0.0004 1-acylglycerol-3P-7-tetrade + 0.0115 1-acylglycerol-3P-8,11,14,17-eico + 0.0004 1-acylglycerol-3P-8,11-eico + 0.0004 1-acylglycerol-3P-9,12,15,18,21-tetra + 0.0004 1-acylglycerol-3P-9,12,15,18-tetraco + 0.0004 1-acylglycerol-3P-9-eicose + 0.0004 1-acylglycerol-3P-9-heptade + 0.0004 1-acylglycerol-3P-9-octade + 0.0004 1-acylglycerol-3P-9-tetrade + 0.1083 1-acylglycerol-3P-arach + 0.025 1-acylglycerol-3P-cis-vac + 0.0215 1-acylglycerol-3P-dihomo-gamma + 0.0004 1-acylglycerol-3P-docosa + 0.0004 1-acylglycerol-3P-eico + 0.0029 1-acylglycerol-3P-gamma-lin + 0.0004 1-acylglycerol-3P-heneico + 0.0004 1-acylglycerol-3P-heptade + 0.0004 1-acylglycerol-3P-hexacosa + 0.0004 1-acylglycerol-3P-hexecose + 0.0004 1-acylglycerol-3P-laur + 0.1915 1-acylglycerol-3P-lin + 0.0084 1-acylglycerol-3P-linolen + 0.0133 1-acylglycerol-3P-myrist + 0.0004 1-acylglycerol-3P-nanode + 0.1545 1-acylglycerol-3P-ol + 0.222 1-acylglycerol-3P-palm + 0.0219 1-acylglycerol-3P-palmn + 0.0004 1-acylglycerol-3P-pentade + 0.1498 1-acylglycerol-3P-stea + 0.0004 1-acylglycerol-3P-tetraco + 0.0004 1-acylglycerol-3P-trico + 0.0004 1-acylglycerol-3P-tridec  (cytosol)

31. 1-acylglycerol-3P-LD-TG1 pool (liver tissue) formation
   0.0001 1-acylglycerol-3P-10,13,16,19-doco + 0.0001 1-acylglycerol-3P-10,13,16-docosa + 0.0001 1-acylglycerol-3P-10-heptade + 0.0001 1-acylglycerol-3P-11,14,17-eico + 0.0001 1-acylglycerol-3P-11,14-eicosa + 0.0001 1-acylglycerol-3P-11-docose + 0.0001 1-acylglycerol-3P-11-eico + 0.0001 1-acylglycerol-3P-12,15,18,21-tetra + 0.0001 1-acylglycerol-3P-13,16,19-doco + 0.0001 1-acylglycerol-3P-13,16-docosa + 0.0001 1-acylglycerol-3P-13-docose + 0.0001 1-acylglycerol-3P-13-eicose + 0.0001 1-acylglycerol-3P-13-octade + 0.0001 1-acylglycerol-3P-15-tetra + 0.0005 1-acylglycerol-3P-4,7,10,13,16,19-doco + 0.0001 1-acylglycerol-3P-4,7,10,13,16-docosa + 0.0013 1-acylglycerol-3P-5,8,11,14,17-eico + 0.0001 1-acylglycerol-3P-5,8,11-eico + 0.0001 1-acylglycerol-3P-5-tetrade + 0.0001 1-acylglycerol-3P-6,9,12,15,18,21-tetra + 0.0001 1-acylglycerol-3P-6,9,12,15,18-tetraco + 0.0028 1-acylglycerol-3P-6,9,12,15-octa + 0.0001 1-acylglycerol-3P-6,9-octa + 0.0017 1-acylglycerol-3P-7,10,13,16,19-docosa + 0.0001 1-acylglycerol-3P-7,10,13,16-docosa + 0.0286 1-acylglycerol-3P-7-hexade + 0.0001 1-acylglycerol-3P-7-octade + 0.0001 1-acylglycerol-3P-7-tetrade + 0.0001 1-acylglycerol-3P-8,11,14,17-eico + 0.0001 1-acylglycerol-3P-8,11-eico + 0.0001 1-acylglycerol-3P-9,12,15,18,21-tetra + 0.0001 1-acylglycerol-3P-9,12,15,18-tetraco + 0.0001 1-acylglycerol-3P-9-eicose + 0.0001 1-acylglycerol-3P-9-heptade + 0.0001 1-acylglycerol-3P-9-octade + 0.0001 1-acylglycerol-3P-9-tetrade + 0.0024 1-acylglycerol-3P-arach + 0.0208 1-acylglycerol-3P-cis-vac + 0.0013 1-acylglycerol-3P-dihomo-gamma + 0.0001 1-acylglycerol-3P-docosa + 0.0001 1-acylglycerol-3P-eico + 0.0048 1-acylglycerol-3P-gamma-lin + 0.0001 1-acylglycerol-3P-heneico + 0.0001 1-acylglycerol-3P-heptade + 0.0001 1-acylglycerol-3P-hexacosa + 0.0001 1-acylglycerol-3P-hexecose + 0.0001 1-acylglycerol-3P-laur + 0.0741 1-acylglycerol-3P-lin + 0.0037 1-acylglycerol-3P-linolen + 0.0096 1-acylglycerol-3P-myrist + 0.0001 1-acylglycerol-3P-nanode + 0.122 1-acylglycerol-3P-ol + 0.64 1-acylglycerol-3P-palm + 0.0001 1-acylglycerol-3P-palmn + 0.0001 1-acylglycerol-3P-pentade + 0.082 1-acylglycerol-3P-stea + 0.0001 1-acylglycerol-3P-tetraco + 0.0001 1-acylglycerol-3P-trico + 0.0001 1-acylglycerol-3P-tridec => 1-acylglycerol-3P-LD-TG1 pool (liver tissue)  (cytosol)
   Evidence: PMID 16137923

32. 1-acylglycerol-3P-LD-PC pool (liver tissue) formation
   0.0005 1-acylglycerol-3P-10,13,16,19-doco + 0.0005 1-acylglycerol-3P-10,13,16-docosa + 0.0005 1-acylglycerol-3P-10-heptade + 0.0005 1-acylglycerol-3P-11,14,17-eico + 0.0005 1-acylglycerol-3P-11,14-eicosa + 0.0005 1-acylglycerol-3P-11-docose + 0.0005 1-acylglycerol-3P-11-eico + 0.0005 1-acylglycerol-3P-12,15,18,21-tetra + 0.0005 1-acylglycerol-3P-13,16,19-doco + 0.0005 1-acylglycerol-3P-13,16-docosa + 0.0005 1-acylglycerol-3P-13-docose + 0.0005 1-acylglycerol-3P-13-eicose + 0.0005 1-acylglycerol-3P-13-octade + 0.0005 1-acylglycerol-3P-15-tetra + 0.0252 1-acylglycerol-3P-4,7,10,13,16,19-doco + 0.0039 1-acylglycerol-3P-4,7,10,13,16-docosa + 0.0109 1-acylglycerol-3P-5,8,11,14,17-eico + 0.0005 1-acylglycerol-3P-5,8,11-eico + 0.0005 1-acylglycerol-3P-5-tetrade + 0.0005 1-acylglycerol-3P-6,9,12,15,18,21-tetra + 0.0005 1-acylglycerol-3P-6,9,12,15,18-tetraco + 0.0026 1-acylglycerol-3P-6,9,12,15-octa + 0.0005 1-acylglycerol-3P-6,9-octa + 0.0056 1-acylglycerol-3P-7,10,13,16,19-docosa + 0.0011 1-acylglycerol-3P-7,10,13,16-docosa + 0.0105 1-acylglycerol-3P-7-hexade + 0.0005 1-acylglycerol-3P-7-octade + 0.0005 1-acylglycerol-3P-7-tetrade + 0.0178 1-acylglycerol-3P-8,11,14,17-eico + 0.0005 1-acylglycerol-3P-8,11-eico + 0.0005 1-acylglycerol-3P-9,12,15,18,21-tetra + 0.0005 1-acylglycerol-3P-9,12,15,18-tetraco + 0.0005 1-acylglycerol-3P-9-eicose + 0.0005 1-acylglycerol-3P-9-heptade + 0.0005 1-acylglycerol-3P-9-octade + 0.0005 1-acylglycerol-3P-9-tetrade + 0.0709 1-acylglycerol-3P-arach + 0.0271 1-acylglycerol-3P-cis-vac + 0.0228 1-acylglycerol-3P-dihomo-gamma + 0.0005 1-acylglycerol-3P-docosa + 0.0005 1-acylglycerol-3P-eico + 0.0036 1-acylglycerol-3P-gamma-lin + 0.0005 1-acylglycerol-3P-heneico + 0.0005 1-acylglycerol-3P-heptade + 0.0005 1-acylglycerol-3P-hexacosa + 0.0005 1-acylglycerol-3P-hexecose + 0.0005 1-acylglycerol-3P-laur + 0.2479 1-acylglycerol-3P-lin + 0.0047 1-acylglycerol-3P-linolen + 0.0054 1-acylglycerol-3P-myrist + 0.0005 1-acylglycerol-3P-nanode + 0.1143 1-acylglycerol-3P-ol + 0.2781 1-acylglycerol-3P-palm + 0.0005 1-acylglycerol-3P-palmn + 0.0005 1-acylglycerol-3P-pentade + 0.1271 1-acylglycerol-3P-stea + 0.0005 1-acylglycerol-3P-tetraco + 0.0005 1-acylglycerol-3P-trico + 0.0005 1-acylglycerol-3P-tridec => 1-acylglycerol-3P-LD-PC pool (liver tissue)  (cytosol)
   Evidence: PMID 16137924

33. 1-acylglycerol-3P-LD-PE pool (liver tissue) formation
   0.0005 1-acylglycerol-3P-10,13,16,19-doco + 0.0005 1-acylglycerol-3P-10,13,16-docosa + 0.0005 1-acylglycerol-3P-10-heptade + 0.0005 1-acylglycerol-3P-11,14,17-eico + 0.0005 1-acylglycerol-3P-11,14-eicosa + 0.0005 1-acylglycerol-3P-11-docose + 0.0005 1-acylglycerol-3P-11-eico + 0.0005 1-acylglycerol-3P-12,15,18,21-tetra + 0.0005 1-acylglycerol-3P-13,16,19-doco + 0.0005 1-acylglycerol-3P-13,16-docosa + 0.0005 1-acylglycerol-3P-13-docose + 0.0005 1-acylglycerol-3P-13-eicose + 0.0005 1-acylglycerol-3P-13-octade + 0.0005 1-acylglycerol-3P-15-tetra + 0.0459 1-acylglycerol-3P-4,7,10,13,16,19-doco + 0.0052 1-acylglycerol-3P-4,7,10,13,16-docosa + 0.0221 1-acylglycerol-3P-5,8,11,14,17-eico + 0.0005 1-acylglycerol-3P-5,8,11-eico + 0.0005 1-acylglycerol-3P-5-tetrade + 0.0005 1-acylglycerol-3P-6,9,12,15,18,21-tetra + 0.0005 1-acylglycerol-3P-6,9,12,15,18-tetraco + 0.0025 1-acylglycerol-3P-6,9,12,15-octa + 0.0005 1-acylglycerol-3P-6,9-octa + 0.0067 1-acylglycerol-3P-7,10,13,16,19-docosa + 0.0007 1-acylglycerol-3P-7,10,13,16-docosa + 0.0327 1-acylglycerol-3P-7-hexade + 0.0005 1-acylglycerol-3P-7-octade + 0.0005 1-acylglycerol-3P-7-tetrade + 0.0163 1-acylglycerol-3P-8,11,14,17-eico + 0.0005 1-acylglycerol-3P-8,11-eico + 0.0005 1-acylglycerol-3P-9,12,15,18,21-tetra + 0.0005 1-acylglycerol-3P-9,12,15,18-tetraco + 0.0005 1-acylglycerol-3P-9-eicose + 0.0005 1-acylglycerol-3P-9-heptade + 0.0005 1-acylglycerol-3P-9-octade + 0.0005 1-acylglycerol-3P-9-tetrade + 0.2125 1-acylglycerol-3P-arach + 0.0285 1-acylglycerol-3P-cis-vac + 0.0411 1-acylglycerol-3P-dihomo-gamma + 0.0005 1-acylglycerol-3P-docosa + 0.0005 1-acylglycerol-3P-eico + 0.0011 1-acylglycerol-3P-gamma-lin + 0.0005 1-acylglycerol-3P-heneico + 0.0005 1-acylglycerol-3P-heptade + 0.0005 1-acylglycerol-3P-hexacosa + 0.0005 1-acylglycerol-3P-hexecose + 0.0005 1-acylglycerol-3P-laur + 0.1312 1-acylglycerol-3P-lin + 0.0166 1-acylglycerol-3P-linolen + 0.0319 1-acylglycerol-3P-myrist + 0.0005 1-acylglycerol-3P-nanode + 0.0619 1-acylglycerol-3P-ol + 0.1243 1-acylglycerol-3P-palm + 0.0005 1-acylglycerol-3P-palmn + 0.0005 1-acylglycerol-3P-pentade + 0.1983 1-acylglycerol-3P-stea + 0.0005 1-acylglycerol-3P-tetraco + 0.0005 1-acylglycerol-3P-trico + 0.0005 1-acylglycerol-3P-tridec => 1-acylglycerol-3P-LD-PE pool (liver tissue)  (cytosol)
   Evidence: PMID 16137925